Cysteine and methionine metabolism in Rhodopseudomonas palustris HaA2
Subsystem of KBase model GCF_000013365.1, a genome-scale metabolic model of Rhodopseudomonas palustris HaA2. It holds 18 reactions and 24 genes.
The model file names no subsystems; reactions are grouped by the subsystem or pathway that their identifiers have in BiGG, VMH, KEGG or MetaCyc, so a group may be only a fragment of its pathway.

1. acetyl-CoA:L-serine O-acetyltransferase, EC 2.3.1.30
   Acetyl-CoA + L-Serine -> CoA + O-Acetyl-L-serine  (cytosol)
   Genes: RPB_RS10740
   KEGG R00586

2. O3-acetyl-L-serine:hydrogen-sulfide 2-amino-2-carboxyethyltransferase, EC 2.5.1.47, 2.5.1.65
   H2S + O-Acetyl-L-serine -> Acetate + L-Cysteine  (cytosol)
   Genes: RPB_RS02415 or (RPB_RS14655 and RPB_RS15565)
   KEGG R00897

3. L-Cysteine hydrogen-sulfide-lyase (deaminating; pyruvate-forming), EC 4.1.99.1, 4.4.1.1, 4.4.1.28
   H2O + L-Cysteine -> NH3 + Pyruvate + H+ + H2S  (cytosol)
   Genes: RPB_RS14685
   KEGG R00782

4. O4-succinyl-L-homoserine:hydrogen sulfide S-(3-amino-3-carboxypropyl)transferase, EC 2.5.1.-, 2.5.1.48
   H2S + O-Succinyl-L-homoserine -> Succinate + Homocysteine  (cytosol)
   Genes: RPB_RS04025 and RPB_RS19970 and RPB_RS05070 and RPB_RS06860 and RPB_RS13450 and RPB_RS13445
   KEGG R01288

5. 5-Methyltetrahydropteroyltri-L-glutamate:L-homocysteine S-methyltransferase, EC 2.1.1.14
   Homocysteine + 5-Methyltetrahydropteroyltri-L-glutamate <-> L-Methionine + Tetrahydropteroyltri-L-glutamate  (cytosol)
   Genes: RPB_RS16180
   KEGG R04405

6. ATP:L-methionine S-adenosyltransferase, EC 2.5.1.6
   H2O + ATP + L-Methionine -> Phosphate + PPi + S-Adenosyl-L-methionine + H+  (cytosol)
   Genes: RPB_RS08000
   KEGG R00177

7. S-adenosyl-L-methionine carboxy-lyase [(5-deoxy-5-adenosyl)(3-aminopropyl)methylsulfonium-forming], EC 4.1.1.50
   S-Adenosyl-L-methionine + H+ -> CO2 + S-Adenosylmethioninamine  (cytosol)
   Genes: RPB_RS10280
   KEGG R00178

8. S-Adenosylmethioninamine:putrescine 3-aminopropyltransferase, EC 2.5.1.16
   Putrescine + S-Adenosylmethioninamine -> H+ + 5-Methylthioadenosine + Spermidine  (cytosol)
   KEGG R01920

9. S-methyl-5'-thioadenosine:phosphate S-methyl-5-thio-alpha-D-ribosyl-transferase, EC 2.4.2.28
   Phosphate + 5-Methylthioadenosine <-> Adenine + methylthioribose-1-phosphate  (cytosol)
   Genes: RPB_RS23645
   KEGG R01402

10. 5-Methylthio-5-deoxy-D-ribose-1-phosphate ketol-isomerase, EC 5.3.1.23
   methylthioribose-1-phosphate <-> methylthioribulose-1-phosphate  (cytosol)
   Genes: RPB_RS23640
   KEGG R04420

11. L-methionine:oxidized-thioredoxin S-oxidoreductase, EC 1.8.4.13, 1.8.4.14
   H2O + L-Methionine + trdox <-> L-Methionine S-oxide + trdrd  (cytosol)
   Genes: RPB_RS07640 and RPB_RS23700
   KEGG R02025

12. O-acetyl-L-homoserine acetate-lyase (L-homocysteine forming)
   H2S2O3 + O-Acetyl-L-homoserine + trdrd -> Acetate + H+ + Sulfite + Homocysteine + trdox  (cytosol)
   Genes: RPB_RS04025 and RPB_RS19970 and RPB_RS06860 and RPB_RS05070 and RPB_RS13450 and RPB_RS13445
   KEGG R02026

13. 5-Methyltetrahydrofolate:L-homocysteine S-methyltransferase, EC 2.1.1.13
   Homocysteine + 5-Methyltetrahydrofolate <-> L-Methionine + Tetrahydrofolate  (cytosol)
   Genes: RPB_RS08880
   KEGG R00946

14. 2-keto-4-methylthiobutyrate transamination, EC 2.6.1.5, 2.6.1.57
   L-Glutamate + 4-methylthio 2-oxobutyrate <-> 2-Oxoglutarate + L-Methionine  (cytosol)
   Genes: RPB_RS16965
   KEGG R07396

15. S-Adenosyl-L-homocysteine hydrolase, EC 3.3.1.1
   H2O + S-Adenosyl-homocysteine <-> Homocysteine + Adenosine  (cytosol)
   Genes: RPB_RS08005
   KEGG R00192

16. O-acetyl-L-homoserine:hydrogen sulfide S-(3-amino-3-carboxypropyl)transferase, EC 2.5.1.49, 4.2.99.10
   H2S + O-Acetyl-L-homoserine -> Acetate + Homocysteine  (cytosol)
   Genes: RPB_RS04025 and RPB_RS19970 and RPB_RS06860 and RPB_RS05070 and RPB_RS13450 and RPB_RS13445
   KEGG R01287

17. Acetyl-CoA:L-homoserine O-acetyltransferase, EC 2.3.1.31
   Acetyl-CoA + L-Homoserine -> CoA + O-Acetyl-L-homoserine  (cytosol)
   Genes: RPB_RS21415 and RPB_RS21420
   KEGG R01776

18. Succinyl-CoA:L-homoserine O-succinyltransferase, EC 2.3.1.46
   Succinyl-CoA + L-Homoserine -> CoA + O-Succinyl-L-homoserine  (cytosol)
   Genes: RPB_RS05075
   KEGG R01777